Shewanella_baltica_S30_bc25__testmultiplegenomes_RAST_fbamodel_SEED_model (TheMEMOLab/SalmonMicrobialGenomeAtlas_SMGA): Inositol phosphate metabolism
Organism: Shewanella baltica
3 reactions and 2 genes.
The model file names no subsystems; reactions are grouped by the subsystem or pathway that their identifiers have in BiGG, VMH, KEGG or MetaCyc, so a group may be only a fragment of its pathway.

1. 1D myo Inositol 1 phosphate phosphohydrolase (rxn00881_c0), EC 3.1.3.25
   H2O + Inositol 1-phosphate -> Phosphate + L-Inositol  (cytosol_0)
   Genes: Shewanella_baltica_S30_bc25__testmultiplegenomes.RAST.CDS.2437

2. 1D myo Inositol 4 phosphate phosphohydrolase (rxn00882_c0), EC 3.1.3.25
   H2O + Inositol 4-phosphate -> Phosphate + L-Inositol  (cytosol_0)
   Genes: Shewanella_baltica_S30_bc25__testmultiplegenomes.RAST.CDS.2437

3. 2,4,6/3,5-Pentahydroxycyclohexanone hydro-lyase (rxn02007_c0), EC 4.2.1.44
   2-Inosose -> H2O + DKDI  (cytosol_0)
   Genes: Shewanella_baltica_S30_bc25__testmultiplegenomes.RAST.CDS.3800

Genes: Shewanella_baltica_S30_bc25__testmultiplegenomes.RAST.CDS.2437, Shewanella_baltica_S30_bc25__testmultiplegenomes.RAST.CDS.3800